Tyrosine, Tryptophan, and Phenylalanine Metabolism in an organism or community that the file does not name
Subsystem of SRR9220114.asm1 (Gibbons-Lab/2021_microbiome_course_data), a genome-scale metabolic model of an organism or community that the file does not name. It holds 24 reactions and 37 genes.
The model file names no subsystems; reactions are grouped by the subsystem or pathway that their identifiers have in BiGG, VMH, KEGG or MetaCyc, so a group may be only a fragment of its pathway.

reaction | equation | compartment | EC | gene rule | PMID
3-deoxy-D-arabino-heptulosonate 7-phosphate synthetase | D-Erythrose 4-phosphate + H2O + Phosphoenolpyruvate → 2-Dehydro-3-deoxy-D-arabino-heptonate 7-phosphate + Phosphate | cytosol | 2.5.1.54 | k141_264_5 or k141_42_13 or k141_80_70 | -
3-dehydroquinate synthase | 2-Dehydro-3-deoxy-D-arabino-heptonate 7-phosphate → 3-Dehydroquinate + Phosphate | cytosol | 4.2.3.4 | k141_190_46 or k141_245_1 | -
3-dehydroquinate dehydratase, irreversible | 3-Dehydroquinate → 3-Dehydroshikimate + H2O | cytosol | 4.2.1.10 | k141_245_1 or k141_25_41 or k141_293_3 or k141_39_4 | -
Shikimate dehydrogenase | 3-Dehydroshikimate + H+ + NADPH ⇌ NADP+ + Shikimate | cytosol | 1.1.1.25, 1.1.1.282 | k141_103_7 or k141_201_45 or k141_245_1 or k141_293_4 | -
Shikimate kinase | ATP + Shikimate → ADP + H+ + Shikimate 5-phosphate | cytosol | 2.7.1.71 | k141_190_46 or k141_190_47 or k141_245_1 or k141_291_40 | -
3-phosphoshikimate 1-carboxyvinyltransferase | Phosphoenolpyruvate + Shikimate 5-phosphate ⇌ 5-O-(1-Carboxyvinyl)-3-phosphoshikimate + Phosphate | cytosol | 2.5.1.19 | k141_245_1 | -
Chorismate synthase | 5-O-(1-Carboxyvinyl)-3-phosphoshikimate → Chorismate + Phosphate | cytosol | 4.2.3.5 | k141_150_144 | -
Anthranilate synthase | Chorismate + L-Glutamine → Anthranilate + L-Glutamate + H+ + Pyruvate | cytosol | 4.1.3.27 | k141_190_23 or k141_314_6 or k141_314_7 or (k141_190_23 and k141_314_7) or (k141_190_23 and k141_42_119) or (k141_240_67 and k141_314_7) or (k141_314_6 and k141_314_7) | -
Anthranilate phosphoribosyltransferase | Anthranilate + 5-Phospho-alpha-D-ribose 1-diphosphate → Diphosphate + N-(5-Phospho-D-ribosyl)anthranilate | cytosol | 2.4.2.18 | k141_314_6 or k141_314_7 | -
Phosphoribosylanthranilate isomerase (irreversible) | N-(5-Phospho-D-ribosyl)anthranilate → 1-(2-Carboxyphenylamino)-1-deoxy-D-ribulose 5-phosphate | cytosol | 5.3.1.24 | k141_240_66 or k141_314_5 | -
Indole-3-glycerol-phosphate synthase | 1-(2-Carboxyphenylamino)-1-deoxy-D-ribulose 5-phosphate + H+ → C'-(3-Indolyl)-glycerol 3-phosphate + CO2 + H2O | cytosol | 4.1.1.48 | k141_190_23 or k141_314_5 | -
Tryptophan synthase (indoleglycerol phosphate) | C'-(3-Indolyl)-glycerol 3-phosphate + L-Serine → Glyceraldehyde 3-phosphate + H2O + L-Tryptophan | cytosol | 4.2.1.20 | k141_314_3 or k141_314_4 or (k141_314_3 and k141_314_4) | -
Tryptophanase (L-tryptophan) | H2O + L-Tryptophan ⇌ Indole + Ammonium + Pyruvate | cytosol | 4.1.99.1 | k141_229_2 | -
Tryptophan synthase (indole) | Indole + L-Serine → H2O + L-Tryptophan | cytosol | 4.2.1.122, 4.2.1.20 | k141_314_4 or (k141_314_3 and k141_314_4) | -
Tryptophan synthase (indoleglycerol phosphate) | C'-(3-Indolyl)-glycerol 3-phosphate → Glyceraldehyde 3-phosphate + Indole | cytosol | 4.1.2.8, 4.2.1.20 | k141_314_3 or k141_314_4 or (k141_314_3 and k141_314_4) | -
Phenylalanine transaminase | 2-Oxoglutarate + L-Phenylalanine ⇌ L-Glutamate + Phenylpyruvate | cytosol | 2.6.1.1, 2.6.1.5, 2.6.1.57, 2.6.1.9 | k141_148_4 or k141_150_103 or k141_1_28 or k141_21_20 or k141_240_69 or k141_251_27 or k141_293_75 or k141_311_60 or k141_78_6 or k141_82_19 | -
Tyrosine transaminase | 2-Oxoglutarate + L-Tyrosine ⇌ 3-(4-Hydroxyphenyl)pyruvate + L-Glutamate | cytosol | 2.6.1.1, 2.6.1.5, 2.6.1.57, 2.6.1.9 | k141_148_4 or k141_150_103 or k141_1_28 or k141_21_20 or k141_240_69 or k141_251_27 or k141_293_75 or k141_311_60 or k141_78_6 or k141_82_19 | -
Tyrosine transaminase  irreversible | 3-(4-Hydroxyphenyl)pyruvate + L-Glutamate → 2-Oxoglutarate + L-Tyrosine | cytosol | 2.6.1.1, 2.6.1.5, 2.6.1.57, 2.6.1.9 | k141_251_27 or k141_82_19 | -
Chorismate mutase | Chorismate → Prephenate | cytosol | 5.4.99.5 | k141_80_71 or k141_80_72 | -
Prephenate dehydrogenase | NAD+ + Prephenate → 3-(4-Hydroxyphenyl)pyruvate + CO2 + NADH | cytosol | 1.3.1.12 | k141_80_71 | -
Prephenate dehydratase | H+ + Prephenate → CO2 + H2O + Phenylpyruvate | cytosol | 4.2.1.51, 4.2.1.91 | k141_80_72 | -
Quinate dehydrogenase | NAD+ + Quinate → 3-Dehydroquinate + H+ + NADH | cytosol | 1.1.1.24, 1.1.1.282 | k141_293_4 | -
Quinate dehydrogenase (NADP) | NADP+ + Quinate → 3-Dehydroquinate + H+ + NADPH | cytosol | - | k141_293_4 | -
Phospho-L-tyrosine phosphatase (periplasmic) | H2O + Phosphotyrosine → Phosphate + L-Tyrosine | periplasm | - | k141_82_17 | -

Genes: k141_314_6, k141_314_7, k141_190_23, k141_42_119, k141_240_67, k141_80_71, k141_80_72, k141_150_144, k141_264_5, k141_42_13, k141_80_70, k141_190_46, k141_245_1, k141_25_41, k141_293_3, k141_39_4, k141_314_5, k141_148_4, k141_150_103, k141_1_28, k141_21_20, k141_240_69, k141_251_27, k141_293_75, k141_311_60, k141_78_6, k141_82_19, k141_240_66, k141_293_4, k141_103_7, k141_201_45, k141_190_47, k141_291_40, k141_229_2, k141_314_3, k141_314_4, k141_82_17